Starch and sucrose metabolism in Chlamydia trachomatis L2b/CV204
Subsystem of Path2Models BMID000000142312, a genome-scale metabolic model of Chlamydia trachomatis L2b/CV204. It holds 9 reactions and 10 genes.
The model assigns no subsystems; reactions are grouped by the KEGG pathway of their KEGG reaction, so a group may be only a fragment of its pathway. Arrows are two-way because the pipeline did not curate directions.

1. alpha-D-Glucose 6-phosphate ketol-isomerase (MNXR35757_i), EC 5.3.1.9
   beta-D-fructofuranose 6-phosphate(2-) <-> alpha-D-glucose 6-phosphate(2-)  (intracellular)
   Genes: L2BCV204_00391 or MetaCyc_GJU4_399_MONOMER

2. alpha-D-Glucose 1-phosphate 1,6-phosphomutase (MNXR34277_i), EC 5.4.2.10, 5.4.2.2, 5.4.2.5, 5.4.2.6, 5.4.2.8
   alpha-D-glucose 6-phosphate(2-) <-> alpha-D-glucose 1-phosphate(2-)  (intracellular)
   Genes: MetaCyc_GJU4_309_MONOMER

3. ATP:alpha-D-glucose-1-phosphate adenylyltransferase (MNXR33815_i), EC 2.7.7.27
   H(+) + ATP + alpha-D-glucose 1-phosphate(2-) <-> diphosphate(3-) + ADP-D-glucose  (intracellular)
   Genes: L2BCV204_00513 or MetaCyc_GJU4_519_MONOMER

4. ADP-glucose:1,4-alpha-D-glucan 4-alpha-D-glucosyltransferase (MNXR59368_i), EC 2.4.1.21
   linear maltodextrin + ADP <-> ADP-D-glucose + linear maltodextrin  (intracellular)
   Genes: L2BCV204_00846

5. 1,4-alpha-D-Glucan:1,4-alpha-D-glucan 6-alpha-D-(1,4-alpha-D-glucano)-transferase (MNXR59322_i), EC 2.4.1.18
   linear maltodextrin <-> starch  (intracellular)
   Genes: L2BCV204_00925

6. 1,4-alpha-D-Glucan:orthophosphate alpha-D-glucosyltransferase (MNXR59323_i), EC 2.4.1.1
   linear maltodextrin + alpha-D-glucose 1-phosphate(2-) <-> starch + phosphate  (intracellular)
   Genes: L2BCV204_00253

7. R09995 (MNXR61295_i)
   alpha,alpha-trehalose <-> starch  (intracellular)
   Genes: L2BCV204_00044

8. 1,4-alpha-D-Glucan:1,4-alpha-D-glucan 4-alpha-D-glycosyltransferase (MNXR59801_i), EC 2.4.1.25
   maltose <-> D-glucopyranose + linear maltodextrin  (intracellular)
   Genes: L2BCV204_00088

9. maltose glucohydrolase (MNXR14508_i), EC 3.2.1.20
   maltose + H2O <-> 2 alpha-D-glucose  (intracellular)
   Genes: L2BCV204_00088

Genes: L2BCV204_00391, MetaCyc_GJU4_399_MONOMER, L2BCV204_00513, MetaCyc_GJU4_519_MONOMER, L2BCV204_00925, L2BCV204_00253, L2BCV204_00088, L2BCV204_00846, L2BCV204_00044, MetaCyc_GJU4_309_MONOMER